1262845.0 (lanl/friendlyNets): Arginine and proline metabolism
Organism: Clostridium sp. CAG:91
11 reactions and 12 genes.
The model file names no subsystems; reactions are grouped by the subsystem or pathway that their identifiers have in BiGG, VMH, KEGG or MetaCyc, so a group may be only a fragment of its pathway.

1. N2-Acetyl-L-ornithine:2-oxoglutarate aminotransferase, EC 2.6.1.11
   2-Oxoglutarate + N-Acetylornithine ⇌ 2-Acetamido-5-oxopentanoate + L-Glutamate  (cytosol)
   Genes: CDD04026.1

2. ATP:L-glutamate 5-phosphotransferase, EC 2.7.2.11
   L-Glutamate + ATP → L-Glutamyl 5-phosphate + ADP  (cytosol)
   Genes: CDC99888.1

3. L-glutamate-5-semialdehyde:NADP+ 5-oxidoreductase (phosphorylating), EC 1.2.1.41
   NADPH + H+ + L-Glutamyl 5-phosphate → L-Glutamate5-semialdehyde + NADP + Phosphate  (cytosol)
   Genes: CDC99883.1

4. L-glutamate 5-semialdehyde dehydratase (spontaneous)
   L-Glutamate5-semialdehyde → H2O + H+ + 1-Pyrroline-5-carboxylate  (cytosol)

5. L-Proline:NADP+ 5-oxidoreductase, EC 1.5.1.2
   NADP + L-Proline ⇌ 1-Pyrroline-5-carboxylate + NADPH + 2 H+  (cytosol)
   Genes: CDC99725.1

6. L-Proline:NAD+ 5-oxidoreductase, EC 1.5.1.2
   NAD + L-Proline ⇌ NADH + 2 H+ + 1-Pyrroline-5-carboxylate  (cytosol)
   Genes: CDC99725.1

7. Acetyl-CoA:L-glutamate N-acetyltransferase, EC 2.3.1.1
   Acetyl-CoA + L-Glutamate → CoA + N-Acetyl-L-glutamate + H+  (cytosol)
   Genes: CDD04028.1 or CDD04189.1 or CDC99203.1 or CDD03939.1 or CDD03097.1

8. N2-Acetyl-L-ornithine:L-glutamate N-acetyltransferase, EC 2.3.1.35
   N-Acetylornithine + L-Glutamate ⇌ Ornithine + N-Acetyl-L-glutamate  (cytosol)
   Genes: CDD04028.1

9. Carbamoyl-phosphate:L-ornithine carbamoyltransferase, EC 2.1.3.3
   Ornithine + Carbamoylphosphate → Citrulline + Phosphate + H+  (cytosol)
   Genes: CDC99713.1

10. ATP:N-acetyl-L-glutamate 5-phosphotransferase, EC 2.7.2.8
   ATP + N-Acetyl-L-glutamate ⇌ n-acetylglutamyl-phosphate + ADP  (cytosol)
   Genes: CDD04027.1

11. N-acetyl-L-glutamate-5-semialdehyde:NADP+ 5-oxidoreductase (phosphrylating), EC 1.2.1.38
   NADPH + H+ + n-acetylglutamyl-phosphate → NADP + Phosphate + 2-Acetamido-5-oxopentanoate  (cytosol)
   Genes: CDD04031.1

Genes: CDC99888.1, CDD04028.1, CDD04189.1, CDC99203.1, CDD03939.1, CDD03097.1, CDD04026.1, CDD04027.1, CDC99725.1, CDC99883.1, CDD04031.1, CDC99713.1